# Cardiolipin Biosynthesis CL(8:0/11:0/14:0/15:0) (SMP0226444)

Organism: Homo sapiens
Category: Metabolite Pathway / Metabolic

## Description
Cardiolipin (CL) is an important component of the inner mitochondrial membrane where it constitutes about 20% of the total lipid composition. It is essential for the optimal function of numerous enzymes that are involved in mitochondrial energy metabolism (Wikipedia). Cardiolipin biosynthesis occurs mainly in the mitochondria, but there also exists an alternative synthesis route for CDP-diacylglycerol that takes place in the endoplasmic reticulum. This second route may supplement this pathway. All membrane-localized enzymes are coloured dark green in the image. First, dihydroxyacetone phosphate (or glycerone phosphate) from glycolysis is used by the cytosolic enzyme glycerol-3-phosphate dehydrogenase [NAD(+)] to synthesize sn-glycerol 3-phosphate. Second, the mitochondrial outer membrane enzyme glycerol-3-phosphate acyltransferase esterifies an acyl-group to the sn-1 position of sn-glycerol 3-phosphate to form 1-acyl-sn-glycerol 3-phosphate (lysophosphatidic acid or LPA). Third, the enzyme 1-acyl-sn-glycerol-3-phosphate acyltransferase converts LPA into phosphatidic acid (PA or 1,2-diacyl-sn-glycerol 3-phosphate) by esterifying an acyl-group to the sn-2 position of the glycerol backbone. PA is then transferred to the inner mitochondrial membrane to continue cardiolipin synthesis. Fourth, magnesium-dependent phosphatidate cytidylyltransferase catalyzes the conversion of PA into CDP-diacylglycerol. Fifth, CDP-diacylglycerol--glycerol-3-phosphate 3-phosphatidyltransferase synthesizes phosphatidylglycerophosphate (PGP). Sixth, phosphatidylglycerophosphatase and protein-tyrosine phosphatase dephosphorylates PGP to form phosphatidylglycerol (PG). Last, cardiolipin synthase catalyzes the synthesis of cardiolipin by transferring a phosphatidyl group from a second CDP-diacylglycerol to PG. It requires a divalent metal cation cofactor.

## References
PMID 16678169, PMID 21173190, PMID 22409430, PMID 18238778, PMID 16460752, PMID 24549054, PMID 7772607, PMID 14702039